Glycine, serine, alanine, and threonine metabolism in Pseudomonas putida LS46
Subsystem of AGORA2 Pseudomonas putida LS46, a genome-scale metabolic model of Pseudomonas putida LS46, version 2.01. It holds 23 reactions and 39 genes.
Reactions are grouped by the subsystem they have in other AGORA2 strains.

1. aspartate kinase, irreversible (ASPKi)
   L-aspartate + ATP → 4-Phospho-L-aspartate + ADP  (cytoplasm)
   Genes: 1193146.3.5030.peg

2. aspartate-semialdehyde dehydrogenase (ASAD), EC 1.2.1.11
   L-Aspartate 4-semialdehyde + NADP+ + phosphate ⇌ 4-Phospho-L-aspartate + H+ + NADPH  (cytoplasm)
   Genes: 1193146.3.2074_2.peg or 1193146.3.2076_2.peg or 1193146.3.4016_2.peg
   MetaNetX MNXR832

3. Choline sulfate sulfohydrolase (CHOLSH), EC 3.1.6.6
   Choline sulfate + H2O → Choline + H+ + sulfate  (cytoplasm)
   Genes: PPUTLS46_RS16350
   MetaNetX MNXR1156

4. choline dehydrogenase (CHOLD), EC 1.1.1.-, 1.1.1.1
   Choline + NAD+ → betaine aldehyde + H+ + NADH  (cytoplasm)
   Genes: PPUTLS46_RS05330
   Rhea 33054; KEGG R08557; MetaNetX MNXR96697

5. betaine-aldehyde dehydrogenase (BETALDHx), EC 1.2.1.8
   betaine aldehyde + H2O + NAD+ → glycine betaine + 2 H+ + NADH  (cytoplasm)
   Genes: PPUTLS46_RS05335
   Rhea 15308; KEGG R02565; MetaNetX MNXR96237

6. betaine-aldehyde dehydrogenase (BETALDHy), EC 1.2.1.8
   betaine aldehyde + H2O + NADP+ → glycine betaine + 2 H+ + NADPH  (cytoplasm)
   Genes: PPUTLS46_RS05335
   Rhea 30070; KEGG R02566; MetaNetX MNXR96238

7. glycerate dehydrogenase (GLYD), EC 1.1.1.29
   H+ + 3-hydroxypyruvate + NADH ⇌ D-glycerate + NAD+  (cytoplasm)
   Genes: PPUTLS46_RS13105
   MetaNetX MNXR2769

8. Glycerate dehydrogenase (NADP) (GLYDy), EC 1.1.1.79, 1.1.1.81
   H+ + 3-hydroxypyruvate + NADPH ⇌ D-glycerate + NADP+  (cytoplasm)
   Genes: PPUTLS46_RS13105
   MetaNetX MNXR3016

9. homoserine dehydrogenase (NADH) (HSDx), EC 1.1.1.3
   L-homoserine + NAD+ ⇌ L-Aspartate 4-semialdehyde + H+ + NADH  (cytoplasm)
   Genes: 1193146.3.2515.peg
   MetaNetX MNXR3044

10. homoserine dehydrogenase (NADPH) (HSDy), EC 1.1.1.3
   L-homoserine + NADP+ ⇌ L-Aspartate 4-semialdehyde + H+ + NADPH  (cytoplasm)
   Genes: 1193146.3.2515.peg
   MetaNetX MNXR3045

11. homoserine kinase (HSK), EC 2.7.1.39
   ATP + L-homoserine → ADP + H+ + O-phosphonato-L-homoserine(2-)  (cytoplasm)
   Genes: PPUTLS46_RS16130
   Rhea 13988; KEGG R01771; MetaNetX MNXR100737

12. Threonine Synthase (THRS), EC 4.2.3.1
   H2O + O-phosphonato-L-homoserine(2-) → phosphate + L-threonine  (cytoplasm)
   Genes: 1193146.3.2514.peg
   KEGG R01466; MetaNetX MNXR104846

13. Threonine Aldolase (THRAr), EC 4.1.2.5
   L-threonine ⇌ Acetaldehyde + Glycine  (cytoplasm)
   Genes: 1193146.3.4855.peg
   MetaNetX MNXR5055

14. glycine-cleavage complex (GCCa), EC 1.4.4.2
   Glycine + H+ + Lipoylprotein → S-Aminomethyldihydrolipoylprotein + CO2  (cytoplasm)
   Genes: PPUTLS46_RS22480 or PPUTLS46_RS17890
   MetaNetX MNXR55549

15. glycine cleavage complex (GCCb), EC 2.1.2.10
   S-Aminomethyldihydrolipoylprotein + 5,6,7,8-Tetrahydrofolate → Dihydrolipolprotein + 5,10-Methylenetetrahydrofolate + Ammonium  (cytoplasm)
   Genes: (PPUTLS46_RS22490 or PPUTLS46_RS17880) and (PPUTLS46_RS17885 or PPUTLS46_RS22475)
   MetaNetX MNXR82977

16. glycine-cleavage complex (GCCc), EC 1.8.1.4
   Dihydrolipolprotein + NAD+ → H+ + Lipoylprotein + NADH  (cytoplasm)
   Genes: PPUTLS46_RS16705 or ((PPUTLS46_RS22475 or PPUTLS46_RS17885) and (PPUTLS46_RS17890 or PPUTLS46_RS22480)) or (unknown gene and (PPUTLS46_RS22475 or PPUTLS46_RS17885) and unknown gene)
   MetaNetX MNXR2572

17. Glycine Hydroxymethyltransferase, Reversible (GHMT2r), EC 2.1.2.1
   L-serine + 5,6,7,8-Tetrahydrofolate ⇌ Glycine + H2O + 5,10-Methylenetetrahydrofolate  (cytoplasm)
   Genes: 1193146.3.4501.peg or 1193146.3.4852.peg
   Rhea 15484; KEGG R00945; MetaNetX MNXR100142

18. L-Threonine Deaminase (THRD_L), EC 4.3.1.19
   L-threonine → 2-Oxobutanoate + Ammonium  (cytoplasm)
   Genes: 1193146.3.1029_2.peg or 1193146.3.3256_3.peg or 1193146.3.728_3.peg
   KEGG R00996; MetaNetX MNXR104714

19. 3-Phospho-D-glycerateNAD+ 2-oxidoreductase (PGCDr), EC 1.1.1.95
   3-Phospho-D-glycerate + NAD+ ⇌ 3-phosphonatooxypyruvate(3-) + H+ + NADH  (cytoplasm)
   Genes: 1193146.3.1010.peg or 1193146.3.1550.peg or 1193146.3.3889.peg or 1193146.3.4408.peg or 1193146.3.5124.peg
   MetaNetX MNXR4184

20. Phosphoserine Transaminase (PSERT), EC 2.6.1.52
   3-phosphonatooxypyruvate(3-) + L-glutamate → 2-Oxoglutarate + O-Phospho-L-serine  (cytoplasm)
   Genes: 1193146.3.2264_2.peg
   Rhea 14332; KEGG R04173; MetaNetX MNXR103225

21. Phosphoserine Phosphatase (L-Serine) (PSP_L), EC 3.1.3.3
   H2O + O-Phospho-L-serine → phosphate + L-serine  (cytoplasm)
   Genes: 1193146.3.2322_4.peg or 1193146.3.3258_4.peg or 1193146.3.3279_4.peg or 1193146.3.3510_4.peg
   Rhea 21211; KEGG R00582; MetaNetX MNXR103260

22. sarcosine oxidase (SARCOX), EC 1.5.3.1
   H2O + O2 + Sarcosine → formaldehyde + Glycine + Hydrogen peroxide  (cytoplasm)
   Genes: (PPUTLS46_RS11735 or PPUTLS46_RS24535) and (PPUTLS46_RS11745 or PPUTLS46_RS24525)
   MetaNetX MNXR4772

23. d_Serine deaminase (SERD_D), EC 4.3.1.18
   D-serine → Ammonium + Pyruvate  (cytoplasm)
   Genes: PPUTLS46_RS19050
   MetaNetX MNXR84189